Lactobacillus johnsonii strain An197 (Tjmoutinho/Lactobacillus): Pyrimidine metabolism
Organism: Lactobacillus johnsonii
36 reactions and 34 genes.
The model file names no subsystems; reactions are grouped by the subsystem or pathway that their identifiers have in BiGG, VMH, KEGG or MetaCyc, so a group may be only a fragment of its pathway.

1. ATP:CMP phosphotransferase, EC 2.7.4.14, 2.7.4.25
   ATP + CMP + H+ <-> ADP + CDP  (cytosol)
   Genes: 33959_._305_._peg_._668

2. 2'-Deoxycytidine diphosphate:oxidized-thioredoxin 2'-oxidoreductase, EC 1.17.4.1
   CDP + trdrd -> H2O + dCDP + trdox  (cytosol)
   Genes: 33959_._305_._peg_._848

3. ATP:dCMP phosphotransferase, EC 2.7.4.14, 2.7.4.25
   ATP + H+ + dCMP <-> ADP + dCDP  (cytosol)
   Genes: 33959_._305_._peg_._668

4. NADPH:oxidized-thioredoxin oxidoreductase, EC 1.6.4.5, 1.8.1.9
   NADPH + H+ + trdox <-> NADP + trdrd  (cytosol)
   Genes: 33959_._305_._peg_._205 or 33959_._305_._peg_._471

5. 2'-Deoxyuridine 5'-triphosphate:oxydized-thioredoxin 2'-oxidoreductase, EC 1.17.4.2
   CTP + trdrd -> H2O + dCTP + trdox  (cytosol)
   Genes: 33959_._305_._peg_._988

6. 2'-Deoxyuridine 5'-triphosphate:oxydized-thioredoxin 2'-oxidoreductase, EC 1.17.4.2
   UTP + trdrd -> H2O + dUTP + trdox  (cytosol)
   Genes: 33959_._305_._peg_._988

7. dUTP nucleotidohydrolase, EC 3.6.1.19, 3.6.1.23
   H2O + dUTP -> PPi + 2 H+ + dUMP  (cytosol)
   Genes: 33959_._305_._peg_._418

8. ATP:deoxyuridine 5'-phosphotransferase, EC 2.7.1.21
   ATP + Deoxyuridine <-> ADP + H+ + dUMP  (cytosol)
   Genes: 33959_._305_._peg_._281

9. ATP:dUMP phosphotransferase, EC 2.7.4.4, 2.7.4.9
   ATP + H+ + dUMP <-> ADP + dUDP  (cytosol)
   Genes: 33959_._305_._peg_._1363

10. 5,10-Methylenetetrahydrofolate:dUMP C-methyltransferase, EC 2.1.1.45
   5-10-Methylenetetrahydrofolate + dUMP -> dTMP + Dihydrofolate  (cytosol)
   Genes: 33959_._305_._peg_._1746

11. ATP:thymidine 5'-phosphotransferase, EC 2.7.1.21
   ATP + Thymidine <-> ADP + H+ + dTMP  (cytosol)
   Genes: 33959_._305_._peg_._281

12. ATP:dTMP phosphotransferase, EC 2.7.4.12, 2.7.4.13, 2.7.4.9
   ATP + H+ + dTMP <-> ADP + dTDP  (cytosol)
   Genes: 33959_._305_._peg_._452

13. 2'-Deoxyuridine 5'-diphosphate:oxidized-thioredoxin 2'-oxidoreductase, EC 1.17.4.1
   UDP + trdrd -> H2O + dUDP + trdox  (cytosol)
   Genes: 33959_._305_._peg_._848

14. dCMP aminohydrolase, EC 3.5.4.12
   H2O + H+ + dCMP -> NH3 + dUMP  (cytosol)
   Genes: 33959_._305_._peg_._1551 or 33959_._305_._peg_._679

15. Orotidine-5'-phosphate:diphosphate phospho-alpha-D-ribosyl-transferase, EC 2.4.2.10
   PRPP + Orotate -> PPi + H+ + Orotidylic acid  (cytosol)
   Genes: 33959_._305_._peg_._1016

16. orotidine-5'-phosphate carboxy-lyase (UMP-forming), EC 4.1.1.23
   H+ + Orotidylic acid -> CO2 + UMP  (cytosol)
   Genes: 33959_._305_._peg_._1017

17. GTP:uridine 5'-phosphotransferase, EC 2.7.1.48
   GTP + Uridine <-> GDP + H+ + UMP  (cytosol)
   Genes: 33959_._305_._peg_._1674

18. ATP:UMP phosphotransferase, EC 2.7.4.14, 2.7.4.22, 2.7.4.4
   ATP + H+ + UMP <-> ADP + UDP  (cytosol)
   Genes: 33959_._305_._peg_._1435 or 33959_._305_._peg_._1363

19. ATP:uridine 5'-phosphotransferase, EC 2.7.1.48
   ATP + Uridine <-> ADP + H+ + UMP  (cytosol)
   Genes: 33959_._305_._peg_._1674

20. ITP:uridine 5'-phosphotransferase, EC 2.7.1.48
   ITP + Uridine <-> H+ + IDP + UMP  (cytosol)
   Genes: 33959_._305_._peg_._1674

21. ITP:cytidine 5'-phosphotransferase, EC 2.7.1.48
   ITP + Cytidine <-> CMP + H+ + IDP  (cytosol)
   Genes: 33959_._305_._peg_._668

22. (S)-Dihydroorotate amidohydrolase, EC 3.5.2.3
   H2O + S-Dihydroorotate <-> H+ + N-Carbamoyl-L-aspartate  (cytosol)
   Genes: 33959_._305_._peg_._1021

23. GTP:cytidine 5'-phosphotransferase, EC 2.7.1.-, 2.7.1.48
   GTP + Cytidine <-> GDP + CMP + H+  (cytosol)
   Genes: 33959_._305_._peg_._1674

24. 2',3'-Cyclic CMP 3'-nucleotidohydrolase, EC 3.1.4.16
   H2O + 2',3'-Cyclic CMP -> H+ + 3'-CMP  (cytosol)
   Genes: 33959_._305_._peg_._682

25. 2',3'-Cyclic UMP 3'-nucleotidohydrolase, EC 3.1.4.16
   H2O + 2',3'-Cyclic UMP -> H+ + 3'-UMP  (cytosol)
   Genes: 33959_._305_._peg_._682

26. UTP:L-glutamine amido-ligase (ADP-forming), EC 6.3.4.2
   H2O + ATP + L-Glutamine + UTP -> ADP + Phosphate + L-Glutamate + CTP + 2 H+  (cytosol)
   Genes: 33959_._305_._peg_._1526

27. UTP:ammonia ligase(ADP-forming), EC 6.3.4.2
   ATP + NH3 + UTP <-> ADP + Phosphate + CTP + 2 H+  (cytosol)
   Genes: 33959_._305_._peg_._1526

28. hydrogen-carbonate:L-glutamine amido-ligase (ADP-forming, carbamate-phosphorylating), EC 6.3.5.5
   H2O + 2 ATP + L-Glutamine + H2CO3 -> 2 ADP + Phosphate + L-Glutamate + 2 H+ + Carbamoylphosphate  (cytosol)
   Genes: (33959_._305_._peg_._1022 or 33959_._305_._peg_._527) and (33959_._305_._peg_._1023 or 33959_._305_._peg_._528)

29. Carbamoyl-phosphate:L-aspartate carbamoyltransferase, EC 2.1.3.2
   L-Aspartate + Carbamoylphosphate -> Phosphate + H+ + N-Carbamoyl-L-aspartate  (cytosol)
   Genes: 33959_._305_._peg_._1020

30. ATP:cytidine 5'-phosphotransferase, EC 2.7.1.-, 2.7.1.213, 2.7.1.48
   ATP + Cytidine <-> ADP + CMP + H+  (cytosol)
   Genes: 33959_._305_._peg_._1674

31. UTP:cytidine 5'-phosphotransferase, EC 2.7.1.48
   UTP + Cytidine <-> UDP + CMP + H+  (cytosol)
   Genes: 33959_._305_._peg_._1674

32. Deoxycytidine aminohydrolase, EC 3.5.4.14, 3.5.4.5
   H2O + H+ + Deoxycytidine -> NH3 + Deoxyuridine  (cytosol)
   Genes: 33959_._305_._peg_._1370 or 33959_._305_._peg_._574

33. Cytidine aminohydrolase, EC 3.5.4.5
   H2O + H+ + Cytidine -> NH3 + Uridine  (cytosol)
   Genes: 33959_._305_._peg_._1370 or 33959_._305_._peg_._574

34. Uridine:phosphate alpha-D-ribosyltransferase, EC 2.4.2.2, 2.4.2.3
   Phosphate + Uridine <-> Uracil + Ribose 1-phosphate  (cytosol)
   Genes: 33959_._305_._peg_._577 or 33959_._305_._peg_._578

35. uracil hydro-lyase (adding D-ribose 5-phosphate;pseudouridine-5'-phosphate-forming), EC 3.2.-.-, 4.2.1.70
   Uracil + ribose-5-phosphate -> H2O + Pseudouridine 5'-phosphate  (cytosol)
   Genes: 33959_._305_._peg_._309 and 33959_._305_._peg_._526 and 33959_._305_._peg_._671

36. UMP:diphosphate phospho-alpha-D-ribosyltransferase, EC 2.4.2.9
   Uracil + PRPP -> PPi + H+ + UMP  (cytosol)
   Genes: (33959_._305_._peg_._1019 or 33959_._305_._peg_._1024) and 33959_._305_._peg_._285

Genes: 33959_._305_._peg_._668, 33959_._305_._peg_._988, 33959_._305_._peg_._1017, 33959_._305_._peg_._1551, 33959_._305_._peg_._679, 33959_._305_._peg_._1016, 33959_._305_._peg_._1021, 33959_._305_._peg_._1674, 33959_._305_._peg_._682, 33959_._305_._peg_._281, 33959_._305_._peg_._309, 33959_._305_._peg_._526, 33959_._305_._peg_._671, 33959_._305_._peg_._1019, 33959_._305_._peg_._1024, 33959_._305_._peg_._285, 33959_._305_._peg_._1526, 33959_._305_._peg_._1020, 33959_._305_._peg_._1022, 33959_._305_._peg_._527, 33959_._305_._peg_._1023, 33959_._305_._peg_._528, 33959_._305_._peg_._577, 33959_._305_._peg_._578, 33959_._305_._peg_._1363, 33959_._305_._peg_._1370, 33959_._305_._peg_._574, 33959_._305_._peg_._848, 33959_._305_._peg_._1435, 33959_._305_._peg_._418, 33959_._305_._peg_._452, 33959_._305_._peg_._205, 33959_._305_._peg_._471, 33959_._305_._peg_._1746